A KEGG organism pathway
Organism: Porphyromonas gingivalis W83 (Prokaryotes > Bacteria > Bacteroidota > Porphyromonas)
The steps and any description are KEGG's general ones. This genome's genes are matched to them by orthology.

[Reaction sequence 1 (genes listed for only part of it)]
1) Phosphatidate => CDP-diacylglycerol. CTP + Phosphatidate <=> Diphosphate + CDP-diacylglycerol (R01799, EC 2.7.7.41). Catalysed by phosphatidate cytidylyltransferase: cdsA (PG_0046).
2) CDP-diacylglycerol => Phosphatidylserine. Reaction R01800. No gene is listed for this step.
3) Phosphatidylserine => Phosphatidylethanolamine. Phosphatidylserine <=> Phosphatidylethanolamine + CO2 (R02055, EC 4.1.1.65). Catalysed by phosphatidylserine decarboxylase: PG_0965.

[Further reactions]
- sn-Glycerol 3-phosphate <=> Glycerone phosphate. sn-Glycerol 3-phosphate + NAD+ <=> Glycerone phosphate + NADH + H+ (R00842, EC 1.1.1.94). Catalysed by glycerol-3-phosphate dehydrogenase (NAD(P)+): gpsA (PG_1369).
- 1-Acyl-sn-glycerol 3-phosphate => Phosphatidate. Phosphatidate + CoA <=> 1-Acyl-sn-glycerol 3-phosphate + Acyl-CoA (R02241, EC 2.3.1.51). Catalysed by 1-acyl-sn-glycerol-3-phosphate acyltransferase: PG_1249.
- Glycerone phosphate => sn-Glycerol 1-phosphate. sn-Glycerol 1-phosphate + NAD+ <=> Glycerone phosphate + NADH + H+ (R05679, EC 1.1.1.261). Catalysed by glycerol-1-phosphate dehydrogenase [NAD(P)+]: PG_1514.
- Glycerone phosphate => sn-Glycerol 1-phosphate. sn-Glycerol 1-phosphate + NADP+ <=> Glycerone phosphate + NADPH + H+ (R05680, EC 1.1.1.261). Catalysed by glycerol-1-phosphate dehydrogenase [NAD(P)+]: PG_1514.
- sn-Glycerol 3-phosphate <=> Glycerone phosphate. sn-Glycerol 3-phosphate + NADP+ <=> Glycerone phosphate + NADPH + H+ (R00844, EC 1.1.1.94). Catalysed by glycerol-3-phosphate dehydrogenase (NAD(P)+): gpsA.
- sn-Glycerol 3-phosphate => CDP-glycerol. CTP + sn-Glycerol 3-phosphate <=> Diphosphate + CDP-glycerol (R00856, EC 2.7.7.39). Catalysed by glycerol-3-phosphate cytidylyltransferase: tagD (PG_2068).
- Phosphatidylglycerophosphate => Phosphatidylglycerol. Phosphatidylglycerophosphate + H2O <=> Phosphatidylglycerol + Orthophosphate (R02029, EC 3.1.3.27). Catalysed by phosphatidylglycerophosphatase C: PG_0508.
- Phosphatidylglycerol => Cardiolipin. 2 Phosphatidylglycerol <=> Cardiolipin + Glycerol (R07390, EC 2.7.8.-). Catalysed by cardiolipin synthase A/B: cls (PG_1647).

This pathway is Glycerophospholipid metabolism - Porphyromonas gingivalis W83.
KEGG pathway pgi00564
Class: Metabolism > Lipid metabolism
